AGORA2 Escherichia coli KTE125: Fructose and mannose metabolism
Organism: Escherichia coli KTE125
27 reactions and 57 genes.

1. alpha-D-mannosyl-3-phosphoglycerate phosphohydrolase (AMPGPH)
   2-(alpha-D-Mannosyl)-3-phosphoglycerate + Water <-> proton + 2(alpha-D-Mannosyl)-D-glycerate + hydrogenphosphate  (cytosol)
   Genes: WP_001305595.1

2. ATP:erythritol 4-phosphotransferase (ETLPT)
   ATP + Erythritol <-> ADP + D-Erythritol 4-phosphate  (cytosol)
   Genes: WP_000136788.1 or WIO_RS02430

3. Fructose-2, 6-Bisphosphate 2-Phosphatase (FBP26), EC 3.1.3.46
   beta-D-fructofuranose 2,6-bisphosphate(4-) + Water -> D-Fructose 6-phosphate + hydrogenphosphate  (cytosol)
   Genes: WIO_RS22325 or WIO_RS02350

4. ADP:D-fructose-6-phosphate 1-phosphotransferase (ADP1P)
   ADP + D-Fructose 6-phosphate <-> AMP + D-Fructose 1,6-bisphosphate + proton  (cytosol)
   Genes: WP_001309865.1 or WIO_RS03240 or WP_000621642.1

5. mannitol-1-phosphate 5-dehydrogenase (M1PD), EC 1.1.1.17
   D-Mannitol 1-phosphate + Nicotinamide adenine dinucleotide <-> D-Fructose 6-phosphate + proton + Nicotinamide adenine dinucleotide - reduced  (cytosol)
   Genes: (WP_071528357.1 or WP_071593865.1 or WP_071593862.1 or WP_071593587.1 or WP_000645420.1 or WIO_RS04060 or WP_071528398.1 or WP_071593589.1) or (WP_071528398.1 or WP_071593589.1 or WIO_RS04060 or WP_071593862.1 or WP_071593587.1 or WP_000645420.1 or WP_071593865.1 or WP_071528357.1)

6. Mannose-6-Phosphate Isomerase (MAN6PI), EC 5.3.1.8
   D-Mannose 6-phosphate <-> D-Fructose 6-phosphate  (cytosol)
   Genes: WIO_RS12155 or WP_001170681.1 or WIO_RS14680

7. sorbitol-6-phosphate dehydrogenase (SBTPD), EC 1.1.1.140
   Nicotinamide adenine dinucleotide + D-Sorbitol 6-phosphate <-> D-Fructose 6-phosphate + proton + Nicotinamide adenine dinucleotide - reduced  (cytosol)
   Genes: (WP_001195423.1 or WIO_RS01930 or WIO_RS09175) or (WP_001195423.1 or WIO_RS01930 or WIO_RS09175)

8. L-fucose isomerase (FCI), EC 5.3.1.25
   L-fucose <-> L-fuculose  (cytosol)
   Genes: WIO_RS08685 or WP_000724167.1

9. L-fuculokinase (FCLK), EC 2.7.1.51
   ATP + L-fuculose -> ADP + L-Fuculose 1-phosphate + proton  (cytosol)
   Genes: (WP_001587372.1 or WIO_RS08680) or WP_001171685.1

10. L-fuculose 1-phosphate aldolase (FCLPA), EC 4.1.2.17
   L-Fuculose 1-phosphate <-> Dihydroxyacetone phosphate + (S)-lactaldehyde  (cytosol)
   Genes: WIO_RS08695 or WIO_RS06820

11. D-Fructose 1-Phosphate D-Glyceraldehyde-3-Phosphate-Lyase (FBA2), EC 4.1.2.13
   D-Fructose 1-phosphate <-> Dihydroxyacetone phosphate + D-Glyceraldehyde  (cytosol)
   Genes: WIO_RS08025 or WP_000440775.1

12. Rhamnulose-1-phosphate aldolase (RMPA), EC 4.1.2.19
   L-Rhamnulose 1-phosphate <-> Dihydroxyacetone phosphate + (S)-lactaldehyde  (cytosol)
   Genes: WIO_RS02545 or WP_001179749.1

13. Triokinase (TRIOK), EC 2.7.1.28
   ATP + D-Glyceraldehyde -> ADP + Glyceraldehyde 3-phosphate + proton  (cytosol)
   Genes: WIO_RS22035 or WP_001586750.1

14. Fucokinase (FK), EC 2.7.1.52
   ATP + L-fucose -> ADP + L-Fucose 1-phosphate + proton  (cytosol)
   Genes: WP_000091263.1 or WIO_RS11590

15. Hexokinase (D-Mannose:ATP) (HEX4), EC 2.7.1.1, 2.7.1.7
   ATP + D-Mannose -> ADP + proton + D-Mannose 6-phosphate  (cytosol)

16. Phosphomannomutase (PMANM), EC 5.4.2.8
   D-Mannose 1-phosphate <-> D-Mannose 6-phosphate  (cytosol)
   Genes: WIO_RS12160

17. Mannose-1-Phosphate Guanylyltransferase (GDP) (MAN1PT2), EC 2.7.7.22
   GDP + proton + D-Mannose 1-phosphate -> GDP-alpha-D-mannose(2-) + hydrogenphosphate  (cytosol)
   Genes: WIO_RS12155 or WIO_RS12155

18. GDP-D-Mannose Dehydratase (GMAND), EC 4.2.1.47
   GDP-alpha-D-mannose(2-) -> GDP-4-dehydro-6-deoxy-alpha-D-mannose(2-) + Water  (cytosol)
   Genes: WP_001674362.1 or WIO_RS12215

19. Alpha-galactosidase (EC 3.2.1.22) (MANA4)
   Water + mannotriose (beta-1,4) <-> D-Galactose + Melibiose  (cytosol)
   Genes: WIO_RS01425

20. mannitol 1 phosphatase (MNLP)
   Water + D-Mannitol 1-phosphate -> D-Mannitol + hydrogenphosphate  (cytosol)
   Genes: WIO_RS18510

21. L-rhamnose isomerase (RMI), EC 5.3.1.14
   L-Rhamnose <-> L-Rhamnulose  (cytosol)
   Genes: (WP_001586512.1 or WIO_RS02540) or (WIO_RS02540 or WP_001586512.1)

22. rhamnulokinase (RMK), EC 2.7.1.5
   ATP + L-Rhamnulose -> ADP + proton + L-Rhamnulose 1-phosphate  (cytosol)
   Genes: WIO_RS02535 or WP_000144068.1

23. salicylaldehyde:NAD+ oxidoreductase (SCALDOR)
   Water + Nicotinamide adenine dinucleotide + Salicylaldehyde <-> 2 proton + Nicotinamide adenine dinucleotide - reduced + Salicylic acid, o-Hydroxybenzoic acid  (cytosol)
   Genes: WIO_RS05400 or WP_000799961.1 or WP_001289182.1

24. L-sorbose 1-phosphate reductase (SRBL1PR), EC 1.1.1.-
   Nicotinamide adenine dinucleotide phosphate - reduced + L-Sorbose 1-phosphate <-> Nicotinamide adenine dinucleotide phosphate + D-Sorbitol 6-phosphate  (cytosol)
   Genes: WP_000853233.1 or WP_000858557.1 or WIO_RS01955

25. xylose isomerase (XYLI2), EC 5.3.1.5
   D-glucose <-> D-Fructose  (cytosol)
   Genes: (WP_001149573.1 or WIO_RS04220) or (WIO_RS01905 or WP_000789986.1)

26. Hexokinase (D-Fructose:ATP) (HEX7), EC 2.7.1.1, 2.7.1.4
   ATP + D-Fructose -> ADP + D-Fructose 6-phosphate + proton  (cytosol)

27. Ketohexokinase (KHK), EC 2.7.1.3
   ATP + D-Fructose -> ADP + D-Fructose 1-phosphate + proton  (cytosol)
   Genes: WIO_RS02200